SRR9221975.asm1 (Gibbons-Lab/2021_microbiome_course_data): Pentose phosphate pathway
Organism: an organism or community that the file does not name
14 reactions and 15 genes.
The model file names no subsystems; reactions are grouped by the subsystem or pathway that their identifiers have in BiGG, VMH, KEGG or MetaCyc, so a group may be only a fragment of its pathway.

reaction | equation | compartment | EC | gene rule | PMID
Glucose 6-phosphate dehydrogenase | D-Glucose 6-phosphate + NADP+ <-> 6-phospho-D-glucono-1,5-lactone + H+ + NADPH | cytosol | 1.1.1.363, 1.1.1.49 | - | -
6-phosphogluconolactonase | 6-phospho-D-glucono-1,5-lactone + H2O -> 6-Phospho-D-gluconate + H+ | cytosol | 3.1.1.31 | k79_132_87 | -
6-phosphogluconate dehydratase | 6-Phospho-D-gluconate -> 2-Dehydro-3-deoxy-D-gluconate 6-phosphate + H2O | cytosol | 4.2.1.12 | k79_123_13 | -
2-dehydro-3-deoxy-phosphogluconate aldolase | 2-Dehydro-3-deoxy-D-gluconate 6-phosphate -> Glyceraldehyde 3-phosphate + Pyruvate | cytosol | 4.1.2.14, 4.1.2.55 | k79_16_56 | -
Transketolase | Alpha-D-Ribose 5-phosphate + D-Xylulose 5-phosphate <-> Glyceraldehyde 3-phosphate + Sedoheptulose 7-phosphate | cytosol | 2.2.1.1 | k79_76_67 | -
Transketolase | D-Erythrose 4-phosphate + D-Xylulose 5-phosphate <-> D-Fructose 6-phosphate + Glyceraldehyde 3-phosphate | cytosol | 2.2.1.1 | k79_76_67 | -
Phosphofructokinase (s7p) | ATP + Sedoheptulose 7-phosphate -> ADP + H+ + Sedoheptulose 1,7-bisphosphate | cytosol | 2.7.1.11 | k79_87_19 | -
Sedoheptulose 1,7-bisphosphate D-glyceraldehyde-3-phosphate-lyase | Sedoheptulose 1,7-bisphosphate <-> Dihydroxyacetone phosphate + D-Erythrose 4-phosphate | cytosol | 4.1.2.13 | k79_5_13 or k79_71_64 | -
Sedoheptulose-bisphosphatase | H2O + Sedoheptulose 1,7-bisphosphate -> Phosphate + Sedoheptulose 7-phosphate | cytosol | 3.1.3.11, 3.1.3.37 | k79_129_2 or k79_99_13 | -
Phosphogluconate dehydrogenase | 6-Phospho-D-gluconate + NADP+ -> CO2 + NADPH + D-Ribulose 5-phosphate | cytosol | 1.1.1.351, 1.1.1.44 | k79_87_4 | -
Ribulose 5-phosphate 3-epimerase | D-Ribulose 5-phosphate <-> D-Xylulose 5-phosphate | cytosol | 5.1.3.1 | k79_92_94 | -
Ribose-5-phosphate isomerase | Alpha-D-Ribose 5-phosphate <-> D-Ribulose 5-phosphate | cytosol | 5.3.1.6 | k79_132_42 or k79_156_66 | -
Glucose 6 phosphate isomerase | D-Glucose 6-phosphate <-> Beta D glucose 6 phosphate | cytosol | 5.1.3.15, 5.3.1.9 | k79_119_21 | -
PPM2_2 | 2-deoxy-alpha-D-ribose 1-phosphate -> 2-Deoxy-D-ribose 5-phosphate + 2 H+ | cytosol | - | k79_155_58 | -

Genes: k79_16_56, k79_123_13, k79_5_13, k79_71_64, k79_119_21, k79_87_4, k79_87_19, k79_132_87, k79_155_58, k79_92_94, k79_132_42, k79_156_66, k79_129_2, k79_99_13, k79_76_67